1328.24 (emmamglass/PATHGENN): Arginine and proline metabolism
Organism: Streptococcus anginosus
15 reactions and 21 genes.
The model file names no subsystems; reactions are grouped by the subsystem or pathway that their identifiers have in BiGG, VMH, KEGG or MetaCyc, so a group may be only a fragment of its pathway.
The model names genes by KEGG entries, such as fpla:A4U99_07255. These are probably homologs, not this organism's own genes.

1. HPROa, EC 1.5.1.2
   NAD + trans-4-Hydroxy-L-proline <-> NADH + 3-Hydroxy-L-1-pyrroline-5-carboxylate + 2 H+  (cytosol)
   Genes: fpla:A4U99_07255 or sans:DK43_06305

2. L-hydroxyproline dehydrogenase (NADP), EC 1.5.1.2
   NADP + trans-4-Hydroxy-L-proline <-> NADPH + 2 H+ + 3-Hydroxy-L-1-pyrroline-5-carboxylate  (cytosol)
   Genes: fpla:A4U99_07255 or sans:DK43_06305

3. L-Ornithine Ammonia-Lyase (Cyclizing; L-Proline-Forming), EC 4.3.1.12
   Ornithine -> NH3 + L-Proline  (cytosol)
   Genes: car:cauri_1343

4. 1-pyrroline-5-carboxylate reductase, EC 1.5.1.2
   NADP + L-Proline <-> NADPH + 1-Pyrroline-5-carboxylate + 2 H+  (cytosol)
   Genes: fpla:A4U99_07255 or sans:DK43_06305

5. 1-pyrroline-5-carboxylate reductase, EC 1.5.1.2
   NAD + L-Proline <-> NADH + 2 H+ + 1-Pyrroline-5-carboxylate  (cytosol)
   Genes: fpla:A4U99_07255 or sans:DK43_06305

6. Amino-Acid N-Acetyltransferase, EC 2.3.1.1
   Acetyl-CoA + L-Glutamate -> CoA + N-Acetyl-L-glutamate + H+  (cytosol)
   Genes: pye:A6J80_13645 or dein:DAAJ005_18020 or sans:DK43_01160

7. 4-Guanidinobutanamide amidohydrolase, EC 3.5.1.4
   4-Guanidinobutanamide + H2O -> 4-Guanidinobutanoate + NH3  (cytosol)
   Genes: vei:Veis_0353 or fbt:D770_25305 or lagg:B0E33_10030

8. Acetyl-Coa:Putrescine N-Acetyltransferase, EC 2.3.1.57
   Putrescine + Acetyl-CoA -> N-Acetylputrescine + CoA + H+  (cytosol)
   Genes: kol:Kole_0850 or apv:Apar_1167 or hme:HFX_1972 or ljn:T285_04630 or hall:LC1Hm_2442

9. ARGININE-DEIMINASE-RXN, EC 3.5.3.6
   L-Arginine + H2O -> Citrulline + NH3  (cytosol)
   Genes: sans:DK43_07390

10. ATP-L-glutamate 5-phosphotransferase, EC 2.7.2.11
   ATP + L-Glutamate <-> ADP + L-Glutamyl 5-phosphate  (cytosol)
   Genes: sans:DK43_06315

11. Glutamate-5-Semialdehyde Dehydrogenase, Glyoxysome, EC 1.2.1.41
   L-Glutamyl 5-phosphate + NADPH + H+ -> L-Glutamate5-semialdehyde + NADP + Phosphate  (cytosol)
   Genes: sans:DK43_06310

12. Carbamoyl-phosphate:L-ornithine carbamoyltransferase, EC 2.1.3.3
   Ornithine + Carbamoylphosphate -> Phosphate + H+ + Citrulline  (cytosol)
   Genes: sanc:SANR_0573

13. Urea-1-carboxylate amidohydrolase, EC 3.5.1.54
   Allophanate + H2O + 3 H+ -> 2 CO2 + 2 NH3  (cytosol)
   Genes: ndp:E2C04_14660

14. Creatinine amidohydrolase, EC 3.5.2.10
   Creatinine + H2O <-> Creatine  (cytosol)
   Genes: crs:FQB35_12790

15. Creatinine iminohydrolase, EC 3.5.4.1, 3.5.4.21
   H2O + H+ + Creatinine <-> N-Methylhydantoin + NH3  (cytosol)
   Genes: nma:NMA1129

Genes: fpla:A4U99_07255, sans:DK43_06305, car:cauri_1343, pye:A6J80_13645, dein:DAAJ005_18020, sans:DK43_01160, vei:Veis_0353, fbt:D770_25305, lagg:B0E33_10030, kol:Kole_0850, apv:Apar_1167, hme:HFX_1972, ljn:T285_04630, hall:LC1Hm_2442, sans:DK43_06310, sans:DK43_07390, sans:DK43_06315, sanc:SANR_0573, ndp:E2C04_14660, crs:FQB35_12790, nma:NMA1129